176279.9 (emmamglass/PATHGENN): Alanine, aspartate and glutamate metabolism
Organism: Staphylococcus epidermidis RP62A
17 reactions and 21 genes.
The model file names no subsystems; reactions are grouped by the subsystem or pathway that their identifiers have in BiGG, VMH, KEGG or MetaCyc, so a group may be only a fragment of its pathway.
The model names genes by KEGG entries, such as ser:SERP2128. These are probably homologs, not this organism's own genes.

- 2 H2O + NADP + 1-Pyrroline-5-carboxylate ⇌ NADPH + L-Glutamate + H+ in the cytosol. (S)-1-Pyrroline-5-Carboxylate:Nadp+ Oxidoreductase (EC 1.5.1.12), encoded by ser:SERP2128 or let:O77CONTIG1_03057.
- 2-Oxoglutarate + L-Aspartate ⇌ Oxaloacetate + L-Glutamate in the cytosol. 2-oxoglutarate-glutamate aminotransferase (EC 2.6.1.1), encoded by got:AXE85_04365.
- NADP + 2 L-Glutamate ⇌ NADPH + 2-Oxoglutarate + L-Glutamine + H+ in the cytosol. GOGAT (EC 1.4.1.13), encoded by ser:SERP0109 or seps:DP17_1526 or sep:SE2312.
- H2O + NADP + L-Glutamate ⇌ NADPH + NH3 + 2-Oxoglutarate + H+ in the cytosol. Glutamate Dehydrogenase 2 (EC 1.4.1.3, 1.4.1.4), encoded by ser:SERP0109 or seps:DP17_1526 or sep:SE2312.
- H2O + NAD + L-Glutamate ⇌ NADH + NH3 + 2-Oxoglutarate + H+ in the cytosol. L-Glutamate:NAD+ oxidoreductase (deaminating) (EC 1.4.1.2, 1.4.1.3, 1.4.1.4), encoded by ser:SERP0546.
- 2-Oxoglutaramate + H2O ⇌ NH3 + 2-Oxoglutarate in the cytosol. 2-Oxoglutaramate amidohydrolase (EC 3.5.1.-, 3.5.1.111, 3.5.1.3), encoded by ser:SERP1488.
- 2-Oxoglutarate + GABA ⇌ 4-Oxobutanoate + L-Glutamate in the cytosol. Gaba Transaminase (EC 2.6.1.19), encoded by ser:SERP2159.
- 2 H2O + NAD + 1-Pyrroline-5-carboxylate ⇌ NADH + L-Glutamate + H+ in the cytosol. 1-Pyrroline-5-Carboxylate Dehydrogenase (EC 1.5.1.12), encoded by ser:SERP2128 or let:O77CONTIG1_03057.
- L-Glutamine + D-fructose-6-phosphate ⇌ L-Glutamate + D-Glucosamine phosphate in the cytosol. Glucosamine--Fructose-6-Phosphate Aminotransferase (Isomerizing) (EC 2.6.1.16), encoded by ser:SERP1760.
- ATP + NH3 + L-Glutamate → ADP + Phosphate + L-Glutamine + H+ in the cytosol. Glutamate-Ammonia Ligase (EC 6.3.1.2), encoded by ser:SERP0876.
- H2O + L-Glutamine → NH3 + L-Glutamate in the cytosol. GLUN (EC 3.5.1.2, 3.5.1.38, 6.3.5.4), encoded by ser:SERP0769 or ser:SERP0768 or haxi:HAALTHF_04080n.
- 2-Oxosuccinamate + H2O ⇌ NH3 + Oxaloacetate in the cytosol. 2-Oxosuccinamate amidohydrolase (EC 3.5.1.-, 3.5.1.3), encoded by ser:SERP1488.
- L-Asparagine + H2O → NH3 + L-Aspartate in the cytosol. ASNN (EC 3.5.1.1, 3.5.1.38), encoded by slau:SLA_1544 or ser:SERP1046 or lec:LGMK_02530.
- L-Aspartate + Citrulline + ATP → AMP + L-Argininosuccinate + PPi + 2 H+ in the cytosol. ARGSS (EC 6.3.4.5), encoded by ser:SERP0549.
- L-Argininosuccinate ⇌ L-Arginine + Fumarate in the cytosol. 2-(Nomega-L-arginino)succinate arginine-lyase (fumarate-forming) (EC 4.3.2.1), encoded by ser:SERP0548.
- H2O + NAD + L-Alanine ⇌ NADH + NH3 + Pyruvate + H+ in the cytosol. L-Alanine:NAD+ oxidoreductase (deaminating) (EC 1.4.1.1), encoded by ser:SERP1272.
- L-Alanine + Glyoxalate ⇌ Pyruvate + Glycine in the cytosol. Alanine--Glyoxylate Aminotransferase (EC 2.6.1.44), encoded by fil:BN1229_v1_2115.

Genes: ser:SERP0549, ser:SERP0769, ser:SERP0768, haxi:HAALTHF_04080n, got:AXE85_04365, ser:SERP0109, seps:DP17_1526, sep:SE2312, ser:SERP2128, let:O77CONTIG1_03057, ser:SERP0546, slau:SLA_1544, ser:SERP1046, lec:LGMK_02530, ser:SERP1272, ser:SERP1488, ser:SERP0548, fil:BN1229_v1_2115, ser:SERP1760, ser:SERP2159, ser:SERP0876